One subsystem of refData_noConstraints (opencobra/cobratoolbox), a genome-scale metabolic model of Homo sapiens: 15 reactions and 30 genes.

1. glyoxylate oxidase, EC 1.2.3.5
   H2O + NAD+ + glyoxylate -> 2 H+ + NADH + oxalate(2-)  (cytosol)
   Genes: (LDHA) or (UEVLD) or (LDHB and LDHA) or (LDHD) or (LDHAL6B) or (LDHB) or (LDHAL6A) or (LDHC) or (LDHD) or (LDHC)
   Evidence: PMID 12768081, 9038835, 9604807, 9783918

2. Glycolate dehydrogenase (NADP), EC 1.1.1.79
   H+ + NADPH + glyoxylate -> NADP+ + glycolate  (cytosol)
   Genes: GRHPR
   Evidence: PMID 1252411, 15240345, 2689175

3. Glycolate dehydrogenase (NADP), mitochondrial, EC 1.1.1.79
   H+ + NADPH + glyoxylate -> NADP+ + glycolate  (mitochondrion)
   Evidence: PMID 1252411, 15240345, 15849464

4. Glycolate oxidase, peroxisome, EC 1.1.3.15
   O2 + glycolate -> Hydrogen peroxide + glyoxylate  (peroxisome)
   Genes: (HAO2) or (HAO1) or (HAO2)
   Evidence: PMID 10777549, 4705431, 9038835

5. glyoxylate oxidase, peroxisomal, EC 1.1.3.15
   O2 + H2O + glyoxylate -> H+ + Hydrogen peroxide + oxalate(2-)  (peroxisome)
   Genes: (HAO1) or (HAO2) or (HAO2)
   Evidence: PMID 10777549, 4705431, 9038835

6. hydroxypyruvate decarboxylase, EC 4.1.1.40
   H+ + 3-hydroxypyruvate -> CO2 + glycolaldehyde  (cytosol)
   Evidence: PMID 3778681

7. D-Fructose 1-phosphate D-glyceraldehyde-3-phosphate-lyase, EC 4.1.2.13
   D-Xylulose 1-phosphate <-> Dihydroxyacetone phosphate + glycolaldehyde  (cytosol)
   Genes: (ALDOA) or (ALDOB) or (ALDOA) or (ALDOC) or (ALDOA)
   Evidence: PMID 2996495, 6284103, 6298387

8. Glycolaldehyde dehydrogenase, EC 1.2.1.21
   H2O + NAD+ + glycolaldehyde -> 2 H+ + NADH + glycolate  (cytosol)
   Genes: (ALDH3A1) or (ALDH9A1) or (ALDH1A2) or (ALDH3A2) or (ALDH3B2) or (ALDH1A2) or (ALDH3B1) or (ALDH1A1) or (ALDH1A2) or (ALDH7A1) or (ALDH1A3)
   Evidence: PMID 11434452

9. hydroxypyruvate decarboxylase, mitochondria, EC 4.1.1.40
   H+ + 3-hydroxypyruvate -> CO2 + glycolaldehyde  (mitochondrion)
   Evidence: PMID 3778681

10. Glycolaldehyde dehydrogenase, mitochondrial, EC 1.2.1.3
   H2O + NAD+ + glycolaldehyde -> 2 H+ + NADH + glycolate  (mitochondrion)
   Genes: (ALDH6A1) or (ALDH5A1) or (ALDH4A1) or (ALDH18A1) or (ALDH2) or (ALDH5A1) or (ALDH1B1) or (ALDH4A1)
   Evidence: PMID 11434452, 9038835

11. hydroxypyruvate reductase (NADH), EC 1.1.1.27
   3 H+ + NADH + 2 3-hydroxypyruvate -> NAD+ + 2 (S)-Glycerate  (cytosol)
   Genes: (LDHC) or (LDHD) or (LDHB) or (LDHAL6A) or (LDHB and LDHA) or (LDHAL6B) or (LDHA) or (LDHD) or (LDHC)
   Evidence: PMID 14635115, 5635456

12. Hydroxypyruvate reductase (NADPH), EC 1.1.1.79
   H+ + NADPH + 3-hydroxypyruvate -> NADP+ + D-glycerate  (cytosol)
   Genes: GRHPR
   Evidence: PMID 2689175, 9038835

13. glycerate kinase, EC 2.7.1.31
   ATP + D-glycerate -> ADP + H+ + D-Glycerate 2-phosphate  (cytosol)
   Evidence: PMID 9038835

14. ketohexokinase (D-xylulose), EC 2.7.1.3
   ATP + D-xylulose -> ADP + H+ + D-Xylulose 1-phosphate  (cytosol)
   Genes: (KHK) or (KHK)
   Evidence: PMID 2996495, 6284103, 6298387

15. Phosphoglycolate phosphatase, EC 3.1.3.18
   H2O + 2-phosphonatoglycolate(3-) -> phosphate + glycolate  (cytosol)
   Genes: PGP
   Evidence: PMID 2164460, 6290284

Genes: ALDOA, ALDOB, ALDOC, ALDH3A1, ALDH9A1, ALDH1A2, ALDH3A2, ALDH3B2, ALDH3B1, ALDH1A1, ALDH7A1, ALDH1A3, ALDH6A1, ALDH5A1, ALDH4A1, ALDH18A1, ALDH2, ALDH1B1, LDHA, UEVLD, LDHB, LDHD, LDHAL6B, LDHAL6A, LDHC, HAO1, HAO2, GRHPR, KHK, PGP

Subsystem: Glyoxylate and dicarboxylate metabolism